Cardiolipin Biosynthesis CL(i-13:0/i-24:0/i-13:0/a-15:0)[rac] (SMP0586987)

Organism: Bos taurus
Category: Metabolite Pathway / Metabolic
Propagated by homology from SMP0495412

Reactions among these elements
1. Dihydroxyacetone phosphate + NADH => Glycerol 3-phosphate + NAD; catalysed by Glycerol-3-phosphate dehydrogenase [NAD(+)], cytoplasmic (GPD1)
2. Isotridecanoyl-CoA + Glycerol 3-phosphate => Coenzyme A + LysoPA(i-13:0/0:0); catalysed by Glycerol-3-phosphate acyltransferase
3. LysoPA(i-13:0/0:0) + Isotetracosanoyl-CoA => PA(i-13:0/i-24:0) + Coenzyme A; catalysed by 1-Acyl-sn-glycerol-3-phosphate acyltransferase epsilon
4. Cytidine triphosphate + PA(i-13:0/i-24:0) => Pyrophosphate + CDP-DG(i-13:0/i-24:0); catalysed by Phosphatidate cytidylyltransferase 2
5. CDP-DG(i-13:0/i-24:0) + Glycerol 3-phosphate => PGP(i-13:0/i-24:0) + Cytidine monophosphate; catalysed by CDP-diacylglycerol--glycerol-3-phosphate 3-phosphatidyltransferase, mitochondrial

Proteins
Glycerol-3-phosphate dehydrogenase [NAD(+)], cytoplasmic (GPD1, Q5EA88); Glycerol-3-phosphate dehydrogenase [NAD(+)], cytoplasmic (GPD1, Q2HJE6); Phosphatidate cytidylyltransferase 2 (CDS2, A0JNC1); CDP-diacylglycerol--glycerol-3-phosphate 3-phosphatidyltransferase, mitochondrial (PGS1, Q2KJ28); Glycerol-3-phosphate acyltransferase; 1-Acyl-sn-glycerol-3-phosphate acyltransferase epsilon; Phosphatidylglycerophosphatase and protein-tyrosine phosphatase 1; Cardiolipin synthase

Genes in the diagram
GPAM, AGPAT4, PTPMT1, CRLS1

Metabolites
CDP-DG(i-13:0/a-15:0); CDP-DG(i-13:0/i-24:0); Coenzyme A; Cytidine monophosphate; Cytidine triphosphate; Dihydroxyacetone phosphate; Glycerol 3-phosphate; Hydrogen Ion; Isotetracosanoyl-CoA; Isotridecanoyl-CoA; LysoPA(i-13:0/0:0); NAD; NADH; PA(i-13:0/i-24:0); PG(16:0/16:0); PGP(i-13:0/i-24:0); Phosphate; Pyrophosphate; Water

Description
Cardiolipin (CL) is an important component of the inner mitochondrial membrane where it constitutes about 20% of the total lipid composition. It is essential for the optimal function of numerous enzymes that are involved in mitochondrial energy metabolism (Wikipedia). Cardiolipin biosynthesis occurs mainly in the mitochondria, but there also exists an alternative synthesis route for CDP-diacylglycerol that takes place in the endoplasmic reticulum. This second route may supplement this pathway. All membrane-localized enzymes are coloured dark green in the image. First, dihydroxyacetone phosphate (or glycerone phosphate) from glycolysis is used by the cytosolic enzyme glycerol-3-phosphate dehydrogenase [NAD(+)] to synthesize sn-glycerol 3-phosphate. Second, the mitochondrial outer membrane enzyme glycerol-3-phosphate acyltransferase esterifies an acyl-group to the sn-1 position of sn-glycerol 3-phosphate to form 1-acyl-sn-glycerol 3-phosphate (lysophosphatidic acid or LPA). Third, the enzyme 1-acyl-sn-glycerol-3-phosphate acyltransferase converts LPA into phosphatidic acid (PA or 1,2-diacyl-sn-glycerol 3-phosphate) by esterifying an acyl-group to the sn-2 position of the glycerol backbone. PA is then transferred to the inner mitochondrial membrane to continue cardiolipin synthesis. Fourth, magnesium-dependent phosphatidate cytidylyltransferase catalyzes the conversion of PA into CDP-diacylglycerol. Fifth, CDP-diacylglycerol--glycerol-3-phosphate 3-phosphatidyltransferase synthesizes phosphatidylglycerophosphate (PGP). Sixth, phosphatidylglycerophosphatase and protein-tyrosine phosphatase dephosphorylates PGP to form phosphatidylglycerol (PG). Last, cardiolipin synthase catalyzes the synthesis of cardiolipin by transferring a phosphatidyl group from a second CDP-diacylglycerol to PG. It requires a divalent metal cation cofactor.

References
PMID 16305752, PMID 16276094, PMID 19393038